gapfilled_cpd00042_c0 (C-CoMP-STC/GEM-mit1002): beta-Alanine metabolism
Organism: an organism or community that the file does not name
5 reactions and 4 genes.
The model file names no subsystems; reactions are grouped by the subsystem or pathway that their identifiers have in BiGG, VMH, KEGG or MetaCyc, so a group may be only a fragment of its pathway.

1. 3-Oxopropanoate:NAD+ oxidoreductase (decarboxylating, CoA-acetylating), EC 1.2.1.18, 1.2.1.27
   NAD + CoA + 3-Oxopropanoate <=> NADH + CO2 + Acetyl-CoA  (cytosol)
   Genes: 3217

2. 3-aminopropanal:NAD+ oxidoreductase, EC 1.2.1.-, 1.2.1.19, 1.2.1.3
   NADH + 2 H+ + beta-Alanine <=> H2O + NAD + 3-Aminopropanal  (cytosol)
   Genes: 517 or 3212

3. (R)-Pantoate:beta-alanine ligase (AMP-forming), EC 6.3.2.1
   ATP + beta-Alanine + Pantoate => PPi + AMP + 2 H+ + PAN  (cytosol)
   Genes: 3574

4. beta-alanine:2-oxoglutarate aminotransferase, EC 2.6.1.19, 2.6.1.55
   2-Oxoglutarate + beta-Alanine <=> L-Glutamate + 3-Oxopropanoate  (cytosol)

5. L-Alanine:3-oxopropanoate aminotransferase, EC 2.6.1.18
   L-Alanine + 3-Oxopropanoate <=> Pyruvate + beta-Alanine  (cytosol)